One subsystem of EMBL GEMs Rhodovulum sulfidophilum AB26, a genome-scale metabolic model of Rhodovulum sulfidophilum AB26: 12 reactions and 14 genes.
The model file names no subsystems; reactions are grouped by the subsystem or pathway that their identifiers have in BiGG, VMH, KEGG or MetaCyc, so a group may be only a fragment of its pathway.

reaction | equation | compartment | EC | gene rule | PMID
Alanine glyoxylate aminotransferase  irreversible | L-Alanine + Glyoxylate ⇌ Glycine + Pyruvate | cytosol | 2.6.1.44 | WP_075785178.1 | -
Glycine hydroxymethyltransferase, reversible | L-Serine + 5,6,7,8-Tetrahydrofolate ⇌ Glycine + H2O + 5,10-Methylenetetrahydrofolate | cytosol | 2.1.2.1 | WP_075786622.1 | -
Glycine C-acetyltransferase | Acetyl-CoA + Glycine ⇌ L-2-Amino-3-oxobutanoate + CoA | cytosol | 2.3.1.37 | WP_075784048.1 | -
D-serine dehydrogenase | NADP+ + D-Serine ⇌ 2-Aminomalonate semialdehyde + H+ + NADPH | cytosol | - | WP_075784081.1 or WP_075787104.1 | -
L-serine dehydrogenase | NADP+ + L-Serine ⇌ 2-Aminomalonate semialdehyde + H+ + NADPH | cytosol | 1.1.1.276 | WP_075784081.1 or WP_075787104.1 | -
Glycerate kinase | ATP + (R)-Glycerate → D-Glycerate 2-phosphate + ADP + H+ | cytosol | 2.7.1.31 | WP_075787186.1 | -
Phosphoglycerate dehydrogenase | 3-Phospho-D-glycerate + NAD+ → 3-Phosphohydroxypyruvate + H+ + NADH | cytosol | 1.1.1.95 | WP_075783824.1 or WP_081382208.1 | -
Phosphoserine transaminase | 3-Phosphohydroxypyruvate + L-Glutamate → 2-Oxoglutarate + O-Phospho-L-serine | cytosol | 2.6.1.52 | WP_075783823.1 | -
Phosphoserine phosphatase (L-serine) | H2O + O-Phospho-L-serine → Phosphate + L-Serine | cytosol | 3.1.3.3 | WP_075783861.1 | -
L-serine deaminase | L-Serine → Ammonium + Pyruvate | cytosol | 4.3.1.19 | WP_075784906.1 or WP_075785727.1 or WP_075786799.1 | -
D-serine deaminase | D-Serine → Ammonium + Pyruvate | cytosol | 4.3.1.18 | WP_075784906.1 | -
L-threonine dehydrogenase | NAD+ + L-Threonine → L-2-Amino-3-oxobutanoate + H+ + NADH | cytosol | 1.1.1.103 | WP_075785631.1 | -

Genes: WP_075785178.1, WP_075784081.1, WP_075787104.1, WP_075786622.1, WP_075784048.1, WP_075787186.1, WP_075783824.1, WP_081382208.1, WP_075783823.1, WP_075783861.1, WP_075784906.1, WP_075785727.1, WP_075786799.1, WP_075785631.1

Subsystem: Glycine and Serine Metabolism